A KEGG organism pathway
Organism: Helicobacter pylori oki898 (Prokaryotes > Bacteria > Campylobacterota > Helicobacter)
Genes are placed on KEGG's reference pathway by orthology. The organism may not use every step.
Only part of this genome's gene assignments is listed here.

Genes
- HPOKI898_02475: 7-alpha-hydroxysteroid dehydrogenase [K00076; EC 1.1.1.159]

Name of this pathway: Secondary bile acid biosynthesis - Helicobacter pylori oki898
KEGG pathway hpyj00121
Class: Metabolism > Lipid metabolism

The secondary bile acids are derived from the primary bile acids by the enzymatic action of intestinal bacteria through the process of deconjugation and dehydroxylation. The secondary bile acids in humans include deoxycholic acid and lithocholic acid, formed from the 7alpha-dehydroxylation of cholic acid and chenodeoxycholic acid, respectively.
